Lactobacillus plantarum 16 (Tjmoutinho/Lactobacillus), a genome-scale metabolic model of Lactiplantibacillus plantarum 16: subsystems with one or two reactions
The model file names no subsystems; reactions are grouped by the subsystem or pathway that their identifiers have in BiGG, VMH, KEGG or MetaCyc, so a group may be only a fragment of its pathway.

Biosynthesis of siderophore group nonribosomal peptides
1. Isochorismate pyruvate-hydrolase, EC 3.3.2.1
   H2O + Isochorismate => Pyruvate + 2,3-Dihydroxy-2,3-dihydrobenzoate  (cytosol)
   Genes: 1327988_._3_._peg_._1315

Limonene and pinene degradation
1. trans-2-Methyl-5-isopropylhexa-2,5-dienal dehydrogenase, EC 1.2.1.-
   H2O + NAD + trans-2-Methyl-5-isopropylhexa-2,5-dienal <=> NADH + 2 H+ + trans-2-Methyl-5-isopropylhexa-2,5-dienoic acid  (cytosol)
   Genes: 1327988_._3_._peg_._2100
2. cis-2-Methyl-5-isopropylhexa-2,5-dienal dehydrogenase, EC 1.2.1.-
   H2O + NAD + cis-2-Methyl-5-isopropylhexa-2,5-dienal <=> NADH + 2 H+ + cis-2-Methyl-5-isopropylhexa-2,5-dienoic acid  (cytosol)
   Genes: 1327988_._3_._peg_._2100

S-adenosyl-L-methionine cycle I
1. S-ribosylhomocysteine lyase, EC 4.4.1.21
   S-Ribosylhomocysteine => Homocysteine + 4-5-dihydroxy-2-3-pentanedione  (cytosol)
   Genes: 1327988_._3_._peg_._629

superpathway of purines degradation in plants
1. Guanosine aminohydrolase, EC 3.5.4.15
   H2O + H+ + Guanosine <=> NH3 + Xanthosine  (cytosol)
   Genes: 1327988_._3_._peg_._2085

homospermidine biosynthesis
1. Spermidine:putrescine 4-aminobutyltransferase (propane-1,3-diamine-forming), EC 2.5.1.44, 2.5.1.45
   Putrescine + Spermidine <=> 1,3-Propanediamine + Homospermidine  (cytosol)
   Genes: 1327988_._3_._peg_._2143

(aminomethyl)phosphonate degradation
1. diphosphate phosphohydrolase, EC 3.6.1.1
   H2O + PPi => 2 Phosphate + H+  (cytosol)
   Genes: 1327988_._3_._peg_._1471

Tropane, piperidine and pyridine alkaloid biosynthesis
1. Putrescine:putrescine 4-aminobutyltransferase (ammonia-forming), EC 2.5.1.44
   2 Putrescine <=> NH3 + Homospermidine  (cytosol)
   Genes: 1327988_._3_._peg_._2143

Ascorbate and aldarate metabolism
1. galactarate hydro-lyase (5-dehydro-4-deoxy-D-glucarate-forming), EC 4.2.1.42
   D-Mucic acid => H2O + 5-Dehydro-4-deoxy-D-glucarate  (cytosol)
   Genes: 1327988_._3_._peg_._3129
2. rxn07493, EC 2.7.7.-, 2.7.7.69
   Phosphate + H+ + GDP-L-galactose <=> GDP + L-Galactose 1-phosphate  (cytosol)
   Genes: 1327988_._3_._peg_._1500

Inositol phosphate metabolism
1. 1D-myo-Inositol 1-phosphate phosphohydrolase, EC 3.1.3.25
   H2O + Inositol 1-phosphate => Phosphate + L-Inositol  (cytosol)
   Genes: 1327988_._3_._peg_._1738
2. 1D-myo-Inositol 4-phosphate phosphohydrolase, EC 3.1.3.25
   H2O + Inositol 4-phosphate => Phosphate + L-Inositol  (cytosol)
   Genes: 1327988_._3_._peg_._1738

pyruvate fermentation to opines
1. N-(D-1-carboxyethyl)-beta-alanine:NAD+ oxidoreductase (beta-alanine-forming), EC 1.5.1.26
   H2O + NAD + beta-Alanopine <=> NADH + Pyruvate + H+ + beta-Alanine  (cytosol)
   Genes: 1327988_._3_._peg_._1496

L-proline biosynthesis II (from arginine)
1. L-Citrulline N5-carbamoyldihydrolase, EC 3.5.1.20
   H2O + 2 H+ + Citrulline <=> CO2 + NH3 + Ornithine  (cytosol)
   Genes: 1327988_._3_._peg_._2101 or 1327988_._3_._peg_._2718 or 1327988_._3_._peg_._2836 or 1327988_._3_._peg_._63

poly(ribitol phosphate) wall teichoic acid biosynthesis I (B. subtilis)
1. UDP-N-acetyl-D-mannosamine:N-acetyl-beta-D-glucosaminyldiphosphoundecaprenol beta-1,4-N-acetylmannosaminyltransferase, EC 2.4.1.187
   UDP-N-acetyl-D-mannosamine + Undecaprenyl diphospho N-acetyl-glucosamine <=> UDP + N-Acetyl-beta-D-mannosaminyl-1,4-N-acetyl-D- glucosaminyldiphosphoundecaprenol  (cytosol)
   Genes: 1327988_._3_._peg_._503

Sphingolipid metabolism
1. Sphingomyelin cholinephosphohydrolase, EC 3.1.4.12
   H2O + Sphingomyelin <=> H+ + Ceramide + Phosphocholine  (cytosol)
   Genes: 1327988_._3_._peg_._2734
2. CDPcholine:sphingosine cholinephosphotransferase, EC 2.7.8.10
   CDPcholine + Sphingoid <=> CMP + H+ + Sphingosyl-phosphocholine  (cytosol)
   Genes: 1327988_._3_._peg_._1460

fructan biosynthesis
1. sucrose:sucrose 1'-beta-D-fructosyltransferase, EC 2.4.1.99
   2 Sucrose <=> D-Glucose + 1F-beta-D-Fructosylsucrose  (cytosol)
   Genes: 1327988_._3_._peg_._2250 or 1327988_._3_._peg_._504

glycerol degradation I
1. glycerol transport in/out via diffusion reversible
   Glycerol [cytosol] <=> Glycerol [extracellular]
   Genes: 1327988_._3_._peg_._153 or 1327988_._3_._peg_._2765 or 1327988_._3_._peg_._335 or 1327988_._3_._peg_._977 or 1327988_._3_._peg_._99

citrate lyase activation
1. ATP:3'-dephospho-CoA 5-triphosphoribosyltransferase, EC 2.4.2.52, 2.7.8.25
   ATP + Dephospho-CoA <=> Adenine + 2'-(5''-triphosphoribosyl)-3'-dephospho-CoA  (cytosol)
   Genes: 1327988_._3_._peg_._1934

Clavulanic acid biosynthesis
1. rxn03762, EC 2.5.1.66
   L-Arginine + Glyceraldehyde3-phosphate <=> Phosphate + H+ + L-N2-(2-Carboxyethyl)arginine  (cytosol)
   Genes: 1327988_._3_._peg_._1922 or 1327988_._3_._peg_._449

Synthesis and degradation of ketone bodies
1. acetyl-CoA:acetoacetyl-CoA C-acetyltransferase (thioester-hydrolysing, carboxymethyl-forming), EC 2.3.3.10, 4.1.3.5
   H2O + Acetyl-CoA + Acetoacetyl-CoA => CoA + H+ + HMG-CoA  (cytosol)
   Genes: 1327988_._3_._peg_._1668

Arachidonic acid metabolism
1. Glutathione: 15-HPETE oxidoreductase, EC 1.11.1.9
   2 GSH + 15(S)-HPETE <=> H2O + Oxidized glutathione + 15(S)-HETE  (cytosol)
   Genes: 1327988_._3_._peg_._202
2. Glutathione: 5-HPETE oxidoreductase, EC 1.11.1.9
   2 GSH + 5(S)-HPETE <=> H2O + Oxidized glutathione + 5-HETE  (cytosol)
   Genes: 1327988_._3_._peg_._202

Ether lipid metabolism
1. rxn07261, EC 2.7.8.1
   CMP + 2 H+ + Plasmenylethanolamine <=> CDPethanolamine + 1-Alkenyl-2-acylglycerol  (cytosol)
   Genes: 1327988_._3_._peg_._1779
2. CDPethanolamine:1-alkyl-2-acylglycerol ethanolaminephosphotransferase, EC 2.7.8.1
   CDPethanolamine + 1-Alkyl-2-acylglycerol <=> CMP + 2 H+ + 1-Alkyl-2-acylglycerophosphoethanolamine  (cytosol)
   Genes: 1327988_._3_._peg_._1779

Lipoic acid metabolism
1. ATP:lipoate adenylyltransferase, EC 2.7.7.63
   ATP + Lipoate <=> PPi + Lipoyl-AMP  (cytosol)
   Genes: 1327988_._3_._peg_._2150 or 1327988_._3_._peg_._2218

succinoglycan biosynthesis
1. UDP galactose:undecaprenyl-phosphate galactose phosphotransferase, EC 2.7.8.6
   UDP-galactose + Undecaprenylphosphate <=> UMP + alpha-D-Galactosyl-diphosphoundecaprenol  (cytosol)
   Genes: 1327988_._3_._peg_._1699 or 1327988_._3_._peg_._3131 or 1327988_._3_._peg_._3135

Polycyclic aromatic hydrocarbon degradation
1. rxn03921, EC 1.2.1.-
   H2O + NAD + 1-Hydroxy-2-naphthaldehyde <=> NADH + 2 H+ + 1-Hydroxy-2-naphthoate  (cytosol)
   Genes: 1327988_._3_._peg_._2100
2. 2-formylbenzoate:NAD+ oxidoreductase, EC 1.2.1.78
   H2O + NAD + o-Formylbenzoic acid <=> NADH + 2 H+ + Phthalate  (cytosol)
   Genes: 1327988_._3_._peg_._2100

Chloroalkane and chloroalkene degradation
1. trans-3-Chloro-2-propene-1-ol:NAD+ oxidoreductase, EC 1.1.1.1
   NAD + trans-3-Chloro-2-propene-1-ol <=> NADH + H+ + 3-Chloroallyl aldehyde  (cytosol)
   Genes: 1327988_._3_._peg_._1320 or 1327988_._3_._peg_._2337 or 1327988_._3_._peg_._2470 or 1327988_._3_._peg_._2892 or 1327988_._3_._peg_._294 or 1327988_._3_._peg_._3080
2. cis-3-Chloro-2-propene-1-ol:NAD+ oxidoreductase, EC 1.1.1.1
   NAD + cis-3-Chloro-2-propene-1-ol <=> NADH + H+ + cis-3-Chloroallyl aldehyde  (cytosol)
   Genes: 1327988_._3_._peg_._1320 or 1327988_._3_._peg_._2337 or 1327988_._3_._peg_._2470 or 1327988_._3_._peg_._2892 or 1327988_._3_._peg_._294 or 1327988_._3_._peg_._3080

Flavone and flavonol biosynthesis
1. S-Adenosyl-L-methionine:5,7,4'-trihydroxyflavone 4'-O-methyltransferase, EC 2.1.1.75
   S-Adenosyl-L-methionine + Apigenin <=> S-Adenosyl-homocysteine + H+ + Acacetin  (cytosol)
   Genes: 1327988_._3_._peg_._1348 or 1327988_._3_._peg_._2563

Butanoate metabolism
1. (R)-Acetoin racemase, EC 5.1.2.4
   ACTN <=> (S)-Acetoin  (cytosol)
   Genes: 1327988_._3_._peg_._1282

rubber biosynthesis
1. Farnesyl diphosphate:Isopentenyl diphosphate farnesyl cistransferase, EC 2.5.1.-
   Isopentenyldiphosphate + Farnesyldiphosphate => PPi + H+ + trans,trans,cis-Geranylgeranyl diphosphate  (cytosol)
   Genes: 1327988_._3_._peg_._1653

Nitrogen metabolism
1. nitrite:NADP+ oxidoreductase, EC 1.7.1.2, 1.7.1.3
   H2O + NADP + Nitrite <=> NADPH + H+ + Nitrate  (cytosol)
   Genes: 1327988_._3_._peg_._2649

sophoraflavanone G biosynthesis
1. dimethylallyl-diphosphate:leachianone-G 2''-dimethylallyltransferase, EC 2.5.1.71
   DMAPP + Leachianone G <=> PPi + H+ + Sophoraflavanone G  (cytosol)
   Genes: 1327988_._3_._peg_._1241

galactitol degradation
1. galactitol-1-phosphate:NAD+ oxidoreductase, EC 1.1.1.251
   NAD + Galactitol 1-phosphate <=> NADH + L-Tagatose 6-phosphate  (cytosol)
   Genes: 1327988_._3_._peg_._2845

glycerol degradation V
1. Phosphoenolpyruvate:glycerone phosphotransferase, EC 2.7.1.121
   Phosphoenolpyruvate + Glycerone <=> Pyruvate + Glycerone-phosphate  (cytosol)
   Genes: (1327988_._3_._peg_._152 or 1327988_._3_._peg_._2972) or (1327988_._3_._peg_._152 or 1327988_._3_._peg_._2972) or (1327988_._3_._peg_._151 or 1327988_._3_._peg_._2973) or (1327988_._3_._peg_._149 or 1327988_._3_._peg_._150 or 1327988_._3_._peg_._2974)

Fatty Acid Degradation
1. primary_alcohol:NAD+ oxidoreductase, EC 1.1.1.1, 1.1.1.71
   NAD + 1-Alcohol <=> NADH + H+ + RCHO  (cytosol)
   Genes: 1327988_._3_._peg_._1320 or 1327988_._3_._peg_._2337 or 1327988_._3_._peg_._2470 or 1327988_._3_._peg_._2892 or 1327988_._3_._peg_._294 or 1327988_._3_._peg_._3080
2. Acetyl-CoA:acetyl-CoA C-acetyltransferase, EC 2.3.1.9
   2 Acetyl-CoA => CoA + Acetoacetyl-CoA  (cytosol)

heterolactic fermentation
1. rxn11040, EC 1.1.1.343, 1.1.1.44
   NAD + 6-Phospho-D-gluconate <=> NADH + CO2 + D-Ribulose5-phosphate  (cytosol)
   Genes: 1327988_._3_._peg_._1000 or 1327988_._3_._peg_._1210

ATP biosynthesis
1. F(1)-ATPase, EC 3.6.3.14, 7.1.2.2
   ADP [cytosol] + Phosphate [cytosol] + 4 H+ [extracellular] <=> H2O [cytosol] + ATP [cytosol] + 3 H+ [cytosol]
   Genes: 1327988_._3_._peg_._1923 and 1327988_._3_._peg_._1924 and 1327988_._3_._peg_._1925 and 1327988_._3_._peg_._1926

D-Alanine metabolism
1. alanine racemase, EC 5.1.1.1
   L-Alanine <=> D-Alanine  (cytosol)
   Genes: 1327988_._3_._peg_._461 or 1327988_._3_._peg_._1195
2. D-AlanineD-Alanine ligase (ADP-forming), EC 6.3.2.4
   ATP + 2 D-Alanine => ADP + Phosphate + H+ + Ala-Ala  (cytosol)

Citrate cycle (TCA cycle)
1. (S)-malate hydro-lyase (fumarate-forming), EC 4.2.1.2
   L-Malate <=> H2O + Fumarate  (cytosol)
   Genes: 1327988_._3_._peg_._922

Lipopolysaccharide biosynthesis
1. CTP:3-deoxy-D-manno-octulosonate cytidylyltransferase, EC 2.7.7.38
   CTP + KDO => PPi + H+ + CMP-KDO  (cytosol)
   Genes: 1327988_._3_._peg_._1652

superpathway of methylglyoxal degradation
1. D-lactate dehydrogenase, EC 1.1.-.-, 1.1.2.4, 1.1.5.-
   D-Lactate + Ubiquinone-8 => Pyruvate + Ubiquinol-8  (cytosol)
   Genes: 1327988_._3_._peg_._1660 or 1327988_._3_._peg_._716

aerobic respiration I (cytochrome c)
1. dihydronicotinamide adenine dinucleotide-coenzyme Q reductase, EC 1.6.5.2, 1.6.5.3, 1.6.5.9
   NADH + H+ + Ubiquinone-8 => NAD + Ubiquinol-8  (cytosol)
   Genes: 1327988_._3_._peg_._280

dibenzothiophene desulfurization
1. 2'-hydroxybiphenyl-2-sulfinate sulfohydrolase, EC 3.13.1.3
   H2O + 2'-Hydroxybiphenyl-2-sulfinate <=> Sulfite + 2-Biphenylol  (cytosol)
   Genes: 1327988_._3_._peg_._156 or 1327988_._3_._peg_._172 or 1327988_._3_._peg_._175

Carotenoid biosynthesis
1. violaxanthin-neoxanthin isomerase (epoxide-opening), EC 5.3.99.9
   Violaxanthin <=> Neoxanthin  (cytosol)
   Genes: 1327988_._3_._peg_._2559 or 1327988_._3_._peg_._529
2. violaxanthin-neoxanthin isomerase (epoxide-opening), EC 5.3.99.9
   9'-cis-Neoxanthin <=> 9-cis-Violaxanthin  (cytosol)
   Genes: 1327988_._3_._peg_._2559 or 1327988_._3_._peg_._529

Cyanoamino acid metabolism
1. (Z)-phenylacetaldehyde-oxime hydro-lyase, EC 4.99.1.7
   (Z)-Phenylacetaldehyde oxime <=> H2O + Benzyl cyanide  (cytosol)
   Genes: 1327988_._3_._peg_._461

ophiobolin F biosynthesis
1. geranylgeranyl-diphosphate:isopentenyl-diphosphate transtransferase, EC 2.5.1.81
   Isopentenyldiphosphate + Geranylgeranyl diphosphate => PPi + H+ + pendp  (cytosol)
   Genes: (1327988_._3_._peg_._882 or 1327988_._3_._peg_._939) or 1327988_._3_._peg_._883

Metabolism of xenobiotics by cytochrome P450
1. Trichloroethanol:NAD+ oxidoreductase, EC 1.1.1.1
   NADH + H+ + Chloral hydrate <=> H2O + NAD + Trichloroethanol  (cytosol)
   Genes: 1327988_._3_._peg_._1320 or 1327988_._3_._peg_._2337 or 1327988_._3_._peg_._2470 or 1327988_._3_._peg_._2892 or 1327988_._3_._peg_._294 or 1327988_._3_._peg_._3080

Glycosphingolipid biosynthesis - ganglio series
1. CMP-N-acetylneuraminate:alpha-N-acetylneuraminyl-2,3-beta-D-galactoside alpha-2,8-N-acetylneuraminyltransferase, EC 2.4.99.8
   CMP-N-acetylneuraminate + GM3 <=> CMP + H+ + GD3  (cytosol)
   Genes: 1327988_._3_._peg_._1264

Benzoate degradation
1. 4-Carboxymuconolactone carboxy-lyase, EC 4.1.1.44
   H+ + 4-Carboxymuconolactone => CO2 + 3-oxoadipate-enol-lactone  (cytosol)
   Genes: 1327988_._3_._peg_._2318 or 1327988_._3_._peg_._2542
2. 4-hydroxybenzoate,NADPH:oxygen oxidoreductase (1-hydroxylating, decarboxylating), EC 1.14.13.64
   H2O + NADP + CO2 + Quinol => NADPH + O2 + 2 H+ + 4-Hydroxybenzoate  (cytosol)

L-methionine salvage from L-homocysteine
1. S-methylmethionine homocysteine transmethylase, EC 2.1.1.10
   Homocysteine + S-Methyl-L-methionine <=> 2 L-Methionine + H+  (cytosol)
   Genes: 1327988_._3_._peg_._1036

Zeatin biosynthesis
1. 2-Isopentenyl-diphosphate:ATP delta2-isopentenyltransferase, EC 2.5.1.-, 2.5.1.112
   ATP + DMAPP <=> PPi + H+ + Isopentenyl-ATP  (cytosol)
   Genes: 1327988_._3_._peg_._2666
2. 2-Isopentenyl-diphosphate:ADP delta2-isopentenyltransferase, EC 2.5.1.-, 2.5.1.112
   ADP + DMAPP <=> PPi + H+ + Isopentenyl-ADP  (cytosol)
   Genes: 1327988_._3_._peg_._2666

L-lysine biosynthesis V
1. rxn04658, EC 1.2.1.-
   NADPH + H+ + N2-Acetyl-L-aminoadipyl-delta-phosphate => NADP + Phosphate + N2-Acetyl-L-aminoadipate semialdehyde  (cytosol)
   Genes: 1327988_._3_._peg_._2100

Sesquiterpenoid and triterpenoid biosynthesis
1. (2E,6E)-farnesyl-diphosphate lyase [(3E,6E)-alpha-farnesene-forming], EC 4.2.3.46
   Farnesyldiphosphate <=> PPi + H+ + alpha-Farnesene  (cytosol)
   Genes: 1327988_._3_._peg_._1639

Drug metabolism - other enzymes
1. 5-fluorouridine monophosphate:diphosphate phospho-alpha-D-ribosyl-transferase, EC 2.4.2.10
   PRPP + 5-FU <=> PPi + 5-Fluorouridine monophosphate  (cytosol)
   Genes: 1327988_._3_._peg_._2209
2. 5'-deoxy-5-fluorocytidine aminohydrolase, EC 3.5.4.5
   H2O + H+ + 5'-Deoxy-5-fluorocytidine <=> NH3 + Doxifluridine  (cytosol)
   Genes: 1327988_._3_._peg_._1261

Styrene degradation
1. AMID5, EC 3.5.1.4
   H2O + Acrylamide => NH3 + Acrylate  (cytosol)
   Genes: 1327988_._3_._peg_._394

C5-Branched dibasic acid metabolism
1. methyloxaloacetate carboxy-lyase (2-oxobutanoate-forming), EC 4.1.1.3
   CO2 + 2-Oxobutyrate <=> H+ + Methyloxaloacetate  (cytosol)
   Genes: 1327988_._3_._peg_._1382

Tyrosine metabolism
1. 4-Hydroxyphenylpyruvate:oxygen oxidoreductase (decarboxylating), EC 1.2.3.13
   O2 + 2 p-hydroxyphenylpyruvate <=> 2 CO2 + 2 4-Hydroxyphenylacetate  (cytosol)
   Genes: 1327988_._3_._peg_._2139 or 1327988_._3_._peg_._2876 or 1327988_._3_._peg_._2878 or 1327988_._3_._peg_._694 or 1327988_._3_._peg_._696
2. 3,4-Dihydroxyphenylethyleneglycol:NAD+ oxidoreductase, EC 1.1.1.1
   NAD + 3,4-Dihydroxyphenylethyleneglycol <=> NADH + H+ + 3,4-Dihydroxymandelaldehyde  (cytosol)
   Genes: 1327988_._3_._peg_._1320 or 1327988_._3_._peg_._2337 or 1327988_._3_._peg_._2470 or 1327988_._3_._peg_._2892 or 1327988_._3_._peg_._294 or 1327988_._3_._peg_._3080

sedoheptulose bisphosphate bypass
1. ATP:Sedoheptulose 7-phosphate 1-phosphotransferase, EC 2.7.1.11
   ATP + Sedoheptulose7-phosphate <=> ADP + H+ + Sedoheptulose 1,7-bisphosphate  (cytosol)
   Genes: 1327988_._3_._peg_._1521 or (1327988_._3_._peg_._1060 or 1327988_._3_._peg_._841)

pentose phosphate pathway (oxidative branch) I
1. D-glucose-6-phosphate:NADP+ 1-oxidoreductase, EC 1.1.1.363, 1.1.1.49
   NADP + D-glucose-6-phosphate <=> NADPH + H+ + 6-phospho-D-glucono-1-5-lactone  (cytosol)
   Genes: 1327988_._3_._peg_._2175

superpathway of pentose and pentitol degradation
1. D-Arabinonate hydro-lyase, EC 4.2.1.5
   D-Arabinonate <=> H2O + 2-Dehydro-3-deoxy-D-xylonate  (cytosol)
   Genes: 1327988_._3_._peg_._128 or 1327988_._3_._peg_._2969

L-leucine degradation I
1. 4-methyl-2-oxopentanoate:NAD+ oxidoreductase (CoA-mehtylpropanoylating), EC 1.2.1.25
   NAD + CoA + 4MOP => NADH + CO2 + Isovaleryl-CoA  (cytosol)

L-isoleucine degradation I
1. (S)-3-methyl-2-oxopentanoate:NAD+ 2-oxidoreductase (CoA-methylbutanoylating), EC 1.2.1.-, 1.2.1.25
   NAD + CoA + 3MOP => NADH + CO2 + 2-Methylbutyryl-CoA  (cytosol)

enterobacterial common antigen biosynthesis
1. UDP-N-acetyl-D-glucosamine:undecaprenyl-phosphate N-acetyl-D-glucosamine phosphotransferase, EC 2.7.8.33
   UDP-N-acetylglucosamine + Undecaprenylphosphate => UMP + Undecaprenyl diphospho N-acetyl-glucosamine  (cytosol)

superpathway of ergosterol biosynthesis I
1. Squalene synthase, EC 2.5.1.21
   NADP + 2 PPi + H+ + Supraene => NADPH + 2 Farnesyldiphosphate  (cytosol)